Glycosphingolipid biosynthesis-lacto and neolacto series in Homo sapiens
Subsystem of Generic genome-scale metabolic model of Homo sapiens (QuantitativeBiology/ai-hackathon-humangem), a genome-scale metabolic model of Homo sapiens. It holds 51 reactions and 27 genes.

reaction | equation | compartment | EC | gene rule | PMID
MAR00859: UDP-GlcNAc:betaGal beta-1,3-N-acetylglucosaminyltransferase (LacCer pool) | LacCer pool + UDP-N-acetylglucosamine → H+ + lc3Cer + UDP | cytosol | 2.4.1.206 | B3GNT5 | -
MAR00860: N-acetyl-beta-D-glucosaminide beta-(1,3)-galactosyltransferase (lc3Cer) | lc3Cer + UDP-galactose → H+ + lc4Cer + UDP | cytosol | 2.4.1.86 | B3GALT2 or B3GALT1 or B3GALT5 | -
MAR00861: N-acetyllactosaminide alpha-2,3-sialyltransferase (CMP-N-acetylneuraminate) | CMP-N-acetylneuraminate + lc4Cer → 3-isoLM1 + CMP | cytosol | 2.4.3.6 | ST3GAL4 or ST3GAL3 | -
MAR00862: 3-galactosyl-N-acetylglucosaminide 4-alpha-L-fucosyltransferase (3-isoLM1) | 3-isoLM1 + GDP-L-fucose → fuc-3-isoLM1 + GDP + H+ | cytosol | 2.4.1.65 | FUT5 or FUT6 or FUT3 | -
MAR00863: 3-galactosyl-N-acetylglucosaminide 4-alpha-L-fucosyltransferase (GDP-L-fucose) | GDP-L-fucose + lc4Cer → fuc-Lc4Cer + GDP + H+ | cytosol | 2.4.1.65 | FUT5 or FUT6 or FUT3 | -
MAR00864: type 1 galactoside alpha-(1,2)-fucosyltransferase (GDP-L-fucose) | GDP-L-fucose + lc4Cer → GDP + H+ + IV2Fuc-Lc4Cer | cytosol | 2.4.1.69 | FUT1 or FUT2 | -
MAR00867: IV2Fuc-Lc4Cer to G00042 conversion | IV2Fuc-Lc4Cer + UDP-N-acetyl-D-galactosamine → H+ + type I A glycolipid + UDP | cytosol | 2.4.1.40 | ABO | -
MAR00870: 3-galactosyl-N-acetylglucosaminide 4-alpha-L-fucosyltransferase (GDP-L-fucose) | GDP-L-fucose + type I A glycolipid → fucacgalfucgalacglcgalgluside heparan sulfate + GDP + H+ | cytosol | 2.4.1.65 | FUT5 or FUT6 or FUT3 | -
MAR00868: fucosylgalactoside 3-alpha-galactosyltransferase (IV2Fuc-Lc4Cer) | IV2Fuc-Lc4Cer + UDP-galactose → H+ + type I B glycolipid + UDP | cytosol | 2.4.1.37 | ABO | -
MAR00873: 3-galactosyl-N-acetylglucosaminide 4-alpha-L-fucosyltransferase (G00040) | G00040 + GDP + H+ ⇌ GDP-L-fucose + type I B glycolipid | cytosol | 2.4.1.65 | FUT5 or FUT3 | -
MAR00866: Galactoside alpha-1,2-L-fucosyltransferase | G00038 + GDP-L-fucose → GDP + H+ + type I B glycolipid | cytosol | 2.4.1.69 | FUT1 or FUT2 | -
MAR00871: 3-galactosyl-N-acetylglucosaminide 4-alpha-L-fucosyltransferase (GDP-L-fucose) | GDP-L-fucose + IV2Fuc-Lc4Cer → GDP + H+ + IV2Fuc,III4Fuc-Lc4Cer | cytosol | 2.4.1.65 | FUT5 or FUT6 or FUT3 | -
MAR00878: 4-galactosyl-N-acetylglucosaminide 3-alpha-L-fucosyltransferase (GDP-L-fucose) | GDP-L-fucose + sialyl-3-paragloboside → GDP + H+ + IV3NeuAc,III3Fuc-nLc4Cer | cytosol | 2.4.1.152, 2.4.1.- | FUT9 or FUT7 or FUT4 | -
MAR00880: type 1 galactoside alpha-(1,2)-fucosyltransferase (GDP-L-fucose) | GDP-L-fucose + nLc5Cer(G00051) → GDP + H+ + type II B antigen | cytosol | 2.4.1.69 | FUT1 or FUT2 | -
MAR00882: 4-galactosyl-N-acetylglucosaminide 3-alpha-L-fucosyltransferase (GDP-L-fucose) | GDP-L-fucose + IV2Fuc-nLc4Cer → GDP + H+ + III3,IV2Fuc-nLc4Cer | cytosol | 2.4.1.152, 2.4.1.- | FUT9 or FUT7 or FUT4 | -
MAR00883: type 1 galactoside alpha-(1,2)-fucosyltransferase (GDP-L-fucose) | GDP-L-fucose + paragloboside → GDP + H+ + IV2Fuc-nLc4Cer | cytosol | 2.4.1.69 | FUT1 or FUT2 | -
MAR00881: fucosylgalactoside 3-alpha-galactosyltransferase (IV2Fuc-nLc4Cer) | IV2Fuc-nLc4Cer + UDP-galactose → H+ + type II B antigen + UDP | cytosol | 2.4.1.37 | ABO | -
MAR00884: IV2Fuc-nLc4Cer to type II A antigen conversion | IV2Fuc-nLc4Cer + UDP-N-acetyl-D-galactosamine → H+ + type II A antigen + UDP | cytosol | 2.4.1.40 | ABO | -
MAR00885: type II A antigen to G00057 conversion | type II A antigen + UDP-galactose → G00057 + H+ + UDP | cytosol | 2.4.1.- | - | -
MAR00886: type 1 galactoside alpha-(1,2)-fucosyltransferase (G00057) | G00057 + GDP-L-fucose → GDP + H+ + type III H glycolipid | cytosol | 2.4.1.69 | FUT1 or FUT2 | -
MAR00887: G00058 to G00059 conversion | type III H glycolipid + UDP-N-acetyl-D-galactosamine → H+ + type III A glycolipid + UDP | cytosol | 2.4.1.40 | ABO | -
MAR00888: 4-galactosyl-N-acetylglucosaminide 3-alpha-L-fucosyltransferase (GDP-L-fucose) | GDP-L-fucose + paragloboside → GDP + H+ + III3Fuc-nLc4Cer | cytosol | 2.4.1.152, 2.4.1.65, 2.4.1.- | FUT5 or FUT6 or FUT3 or FUT9 or FUT4 | -
MAR00893: 4-galactosyl-N-acetylglucosaminide 3-alpha-L-fucosyltransferase (GDP-L-fucose) | GDP-L-fucose + nLc8Cer → G00084 + GDP + H+ | cytosol | 2.4.1.152, 2.4.1.65, 2.4.1.- | FUT5 or FUT6 or FUT3 or FUT9 or FUT4 | -
MAR00894: 4-galactosyl-N-acetylglucosaminide 3-alpha-L-fucosyltransferase (G00084) | G00084 + GDP-L-fucose → G00085 + GDP + H+ | cytosol | 2.4.1.152, 2.4.1.65, 2.4.1.- | FUT5 or FUT6 or FUT3 or FUT9 or FUT4 | -
MAR00895: 4-galactosyl-N-acetylglucosaminide 3-alpha-L-fucosyltransferase (G00085) | G00085 + GDP-L-fucose → G00086 + GDP + H+ | cytosol | 2.4.1.152, 2.4.1.65, 2.4.1.- | FUT5 or FUT6 or FUT3 or FUT9 or FUT4 | -
MAR00896: 4-galactosyl-N-acetylglucosaminide 3-alpha-L-fucosyltransferase (GDP-L-fucose) | GDP-L-fucose + nLc6Cer → GDP + H+ + V3Fuc-nLc6Cer | cytosol | 2.4.1.152, 2.4.1.65, 2.4.1.- | FUT5 or FUT6 or FUT3 or FUT9 or FUT4 | -
MAR00897: 4-galactosyl-N-acetylglucosaminide 3-alpha-L-fucosyltransferase (GDP-L-fucose) | GDP-L-fucose + V3Fuc-nLc6Cer → GDP + H+ + V3Fuc,III3Fuc-nLc6Cer | cytosol | 2.4.1.152, 2.4.1.65, 2.4.1.- | FUT5 or FUT6 or FUT3 or FUT9 or FUT4 | -
MAR00898: type 1 galactoside alpha-(1,2)-fucosyltransferase (GDP-L-fucose) | GDP-L-fucose + nLc6Cer → GDP + H+ + VI2Fuc-nLc6 | cytosol | 2.4.1.69 | FUT1 or FUT2 | -
MAR00899: 4-galactosyl-N-acetylglucosaminide 3-alpha-L-fucosyltransferase (GDP-L-fucose) | GDP-L-fucose + VI2Fuc-nLc6 → G00081 + GDP + H+ | cytosol | 2.4.1.152, 2.4.1.65, 2.4.1.- | FUT5 or FUT6 or FUT3 or FUT9 or FUT4 | -
MAR00900: 4-galactosyl-N-acetylglucosaminide 3-alpha-L-fucosyltransferase (G00081) | G00081 + GDP-L-fucose → G00082 + GDP + H+ | cytosol | 2.4.1.152, 2.4.1.65, 2.4.1.- | FUT5 or FUT6 or FUT3 or FUT9 or FUT4 | -
MAR00901: fucosylgalactoside 3-alpha-galactosyltransferase (UDP-galactose) | UDP-galactose + VI2Fuc-nLc6 → G00083 + H+ + UDP | cytosol | 2.4.1.37 | ABO | -
MAR00902: UDP-N-acetyl-D-galactosamine to G00072 conversion | UDP-N-acetyl-D-galactosamine + VI2Fuc-nLc6 → G00072 + H+ + UDP | cytosol | 2.4.1.40 | ABO | -
MAR00903: G00072 to G00073 conversion | G00072 + UDP-galactose → G00073 + H+ + UDP | cytosol | 2.4.1.- | - | -
MAR00904: type 1 galactoside alpha-(1,2)-fucosyltransferase (G00073) | G00073 + GDP-L-fucose → G00074 + GDP + H+ | cytosol | 2.4.1.69 | FUT1 or FUT2 | -
MAR00905: G00074 to type IIIAb conversion | G00074 + UDP-N-acetyl-D-galactosamine → H+ + type IIIAb + UDP | cytosol | 2.4.1.40 | ABO | -
MAR00908: type 1 galactoside alpha-(1,2)-fucosyltransferase (GDP-L-fucose) | GDP-L-fucose + iso-nLc8Cer → GDP + H+ + monofucosyllactoisooctaosylceramide | cytosol | 2.4.1.69 | FUT1 or FUT2 | -
MAR00909: type 1 galactoside alpha-(1,2)-fucosyltransferase (GDP-L-fucose) | GDP-L-fucose + monofucosyllactoisooctaosylceramide → G00079 + GDP + H+ | cytosol | 2.4.1.69 | FUT1 or FUT2 | -
MAR00911: 4-galactosyl-N-acetylglucosaminide 3-alpha-L-fucosyltransferase (GDP-L-fucose) | GDP-L-fucose + nLc6Cer → GDP + H+ + III3Fuc-nLc6Cer | cytosol | 2.4.1.152, 2.4.1.65, 2.4.1.- | FUT5 or FUT6 or FUT3 or FUT9 or FUT4 | -
MAR00865: N-acetyllactosaminide 3-alpha-galactosyltransferase (lc4Cer) | lc4Cer + UDP-galactose → G00038 + H+ + UDP | cytosol | 2.4.1.87 | GBGT1 | - Closed in the default model.
MAR00875: beta-1,4-galactosyltransferase (lc3Cer) | lc3Cer + UDP-galactose → H+ + paragloboside + UDP | cytosol | 2.4.1.- | B4GALT1 or B4GALT2 or B4GALT4 or B4GALT3 | -
MAR00876: ST3 beta-galactoside alpha-2,3-sialyltransferase (CMP-N-acetylneuraminate) | CMP-N-acetylneuraminate + paragloboside → CMP + H+ + sialyl-3-paragloboside | cytosol | 2.4.3.6 | ST3GAL6 | - Closed in the default model.
MAR00877: ST8 alpha-N-acetyl-neuraminide alpha-2,8-sialyltransferase (CMP-N-acetylneuraminate) | CMP-N-acetylneuraminate + sialyl-3-paragloboside → 3,8-LD1 + CMP + H+ | cytosol | 2.4.3.8 | ST8SIA1 | - Closed in the default model.
MAR00879: N-acetyllactosaminide 3-alpha-galactosyltransferase (paragloboside) | paragloboside + UDP-galactose → H+ + nLc5Cer(G00051) + UDP | cytosol | 2.4.1.87 | GBGT1 | - Closed in the default model.
MAR00889: N-acetyllactosaminide beta-1,3-N-acetylglucosaminyltransferase (paragloboside) | paragloboside + UDP-N-acetylglucosamine → H+ + nLc5Cer + UDP | cytosol | 2.4.1.149, 2.4.1.- | B3GNT2 or B3GNT4 or B3GNT3 | -
MAR00890: beta-1,4-galactosyltransferase (nLc5Cer) | nLc5Cer + UDP-galactose → H+ + nLc6Cer + UDP | cytosol | 2.4.1.- | B4GALT1 or B4GALT2 or B4GALT4 or B4GALT3 | -
MAR00891: N-acetyllactosaminide beta-1,3-N-acetylglucosaminyltransferase (nLc6Cer) | nLc6Cer + UDP-N-acetylglucosamine → H+ + nLc7Cer + UDP | cytosol | 2.4.1.149, 2.4.1.- | B3GNT2 or B4GAT1 or B3GNT4 or B3GNT3 | -
MAR00892: UDP-GlcNAc:betaGal beta-1,3-N-acetylglucosaminyltransferase (nLc7Cer) | nLc7Cer + UDP-galactose → H+ + nLc8Cer + UDP | cytosol | 2.4.1.- | B3GNT3 | -
MAR00906: glucosaminyl (N-acetyl) transferase 2 (I blood group) (nLc6Cer) | nLc6Cer + UDP-N-acetylglucosamine → G00077 + H+ + UDP | cytosol | 2.4.1.150 | GCNT2 | - Closed in the default model.
MAR00907: G00077 to iso-nLc8Cer conversion | G00077 + UDP-galactose → H+ + iso-nLc8Cer + UDP | cytosol | 2.4.1.- | - | -
MAR00910: ST3 beta-galactoside alpha-2,3-sialyltransferase (CMP-N-acetylneuraminate) | CMP-N-acetylneuraminate + nLc6Cer → CMP + H+ + VI3NeuAc-nLc6Cer | cytosol | 2.4.3.6 | ST3GAL6 | - Closed in the default model.
MAR00912: UDP-alpha-D-galactose:sphingosine 1-beta-galactosyltransferase | sphingosine + UDP-galactose ⇌ H+ + psychosine + UDP | cytosol | 2.4.1.23 | - | -